One subsystem of KBase model GCF_000508225.1, a genome-scale metabolic model of Ehrlichia muris AS145: 8 reactions and 4 genes.
The model file names no subsystems; reactions are grouped by the subsystem or pathway that their identifiers have in BiGG, VMH, KEGG or MetaCyc, so a group may be only a fragment of its pathway.

- L-2-Amino-6-oxopimelate => H2O + H+ + tetrahydrodipicolinate in the cytosol. rxn03012 (EC 3.5.99.-), no gene assigned.
- CoA + N-Succinyl-L-2-amino-6-oxopimelate => H2O + Succinyl-CoA + tetrahydrodipicolinate in the cytosol. Succinyl-CoA:2,3,4,5-tetrahydropyridine-2,6-dicarboxylate N-succinyltransferase (EC 2.3.1.117), encoded by MR76_RS00110.
- H2O + N-Succinyl-L-2,6-diaminopimelate <=> Succinate + LL-2,6-Diaminopimelate in the cytosol. N-Succinyl-LL-2,6-diaminoheptanedioate amidohydrolase (EC 3.5.1.18), encoded by MR76_RS00390.
- LL-2,6-Diaminopimelate <=> meso-2,6-Diaminopimelate in the cytosol. LL-2,6-Diaminoheptanedioate 2-epimerase (EC 5.1.1.7), encoded by MR76_RS00085.
- H+ + meso-2,6-Diaminopimelate => CO2 + L-Lysine in the cytosol. meso-2,6-diaminoheptanedioate carboxy-lyase (L-lysine-forming) (EC 4.1.1.20), encoded by MR76_RS02710.
- ATP + meso-2,6-Diaminopimelate + UDP-N-acetylmuramoyl-L-alanyl-D-glutamate => ADP + Phosphate + H+ + UDP-N-acetylmuramoyl-L-alanyl-D-gamma-glutamyl-meso-2-6-diaminopimelate in the cytosol. UDP-N-acetylmuramoyl-L-alanyl-D-glutamate:(L)-meso-2,6-diaminoheptanedioate gamma-ligase (ADP-forming) (EC 6.3.2.13), no gene assigned.
- ATP + Ala-Ala + UDP-N-acetylmuramoyl-L-alanyl-D-gamma-glutamyl-meso-2-6-diaminopimelate => ADP + Phosphate + H+ + UDP-N-acetylmuramoyl-L-alanyl-D-glutamyl-6-carboxy-L-lysyl-D-alanyl- D-alanine in the cytosol. UDP-N-acetylmuramoyl-L-alanyl-D-glutamyl-meso-2,6-diaminoheptanedioate:D-alanyl-D-alanine ligase(ADP-forming) (EC 6.3.2.10, 6.3.2.15), no gene assigned.
- NADPH + H+ + Dihydrodipicolinate => NADP + tetrahydrodipicolinate in the cytosol. 2,3,4,5-Tetrahydrodipicolinate:NADP+ oxidoreductase (EC 1.3.1.26), no gene assigned.

Subsystem: Lysine biosynthesis